EMBL GEMs Blattabacterium sp Cryptocercus punctulatus str Cpu: Aromatic Compounds Degradation, B Ketoadipate pathway
Organism: Blattabacterium sp Cryptocercus punctulatus str Cpu
4 reactions and 1 gene.
The model file names no subsystems; reactions are grouped by the subsystem or pathway that their identifiers have in BiGG, VMH, KEGG or MetaCyc, so a group may be only a fragment of its pathway.

reaction | equation | compartment | EC | gene rule | PMID
DHSKDH: Dehydroshikimate dehydratase | 3-Dehydroshikimate → H2O + 3,4-Dihydroxybenzoate | cytosol | 4.2.1.118 | - | -
PCADYOX: Protocatechuate 3 4 dioxygenase | O2 + 3,4-Dihydroxybenzoate → 2 H+ + Cis,cis-Butadiene-1,2,4-tricarboxylate | cytosol | 1.13.11.3 | - | -
MUCCY_kt: MUCCY kt | H+ + Cis,cis-Butadiene-1,2,4-tricarboxylate → 4-Carboxymuconolactone | cytosol | 5.5.1.2 | - | -
OXOAEL: 3-oxoadipate enol-lactone hydrolase | H2O + 5-Oxo-4,5-dihydrofuran-2-acetate → H+ + 3-Oxoadipate | cytosol | 3.1.1.24 | WP_014246075.1 | -